One subsystem of 1776045.0 (lanl/friendlyNets), a genome-scale metabolic model of Clostridium sp. C105KSO13: 4 reactions and 4 genes.
The model file names no subsystems; reactions are grouped by the subsystem or pathway that their identifiers have in BiGG, VMH, KEGG or MetaCyc, so a group may be only a fragment of its pathway.

- HCN + H2S2O3 <=> Thiocyanate + H+ + Sulfite in the cytosol. thiosulfate:cyanide sulfurtranserase (EC 2.8.1.1), encoded by WP_089983393.1.
- 3-phosphoadenylylsulfate + trdrd => Adenosine 3-5-bisphosphate + H+ + Sulfite + trdox in the cytosol. adenosine 3',5'-bisphosphate,sulfite:oxidized-thioredoxin oxidoreductase (3'-phosphoadenosine-5'-phosphosulfate -forming) (EC 1.8.4.8), encoded by WP_089984679.1 or WP_089982186.1 or WP_089982658.1.
- 2 Cytochrome c3+ + H2S => H+ + S + 2 Cytochrome c2+ in the cytosol. hydrogen-sulfide:flavocytochrome c oxidoreductase (EC 1.8.2.3), no gene assigned.
- 5 H2O + 8 Cytochrome c3+ + H2S2O3 => 2 Sulfate + 11 H+ + 8 Cytochrome c2+ in the cytosol. rxn40040_c0, no gene assigned.

Genes: WP_089983393.1, WP_089984679.1, WP_089982186.1, WP_089982658.1

Subsystem: Sulfur metabolism